129958.0 (lanl/friendlyNets): Fatty acid biosynthesis
Organism: Carboxydothermus hydrogenoformans
28 reactions and 16 genes.
The model file names no subsystems; reactions are grouped by the subsystem or pathway that their identifiers have in BiGG, VMH, KEGG or MetaCyc, so a group may be only a fragment of its pathway.

- (R)-3-Hydroxyoctanoyl-[acyl-carrier protein] <=> (2E)-Octenoyl-[acp] + H2O in the cytosol. (3R)-3-Hydroxybutanoyl-[acyl-carrier-protein] hydro-lyase (EC 2.3.1.85, 2.3.1.86, 4.2.1.58), encoded by ABB15339.1.
- (R)-3-Hydroxybutanoyl-[acyl-carrier protein] <=> But-2-enoyl-[acyl-carrier protein] + H2O in the cytosol. (3R)-3-Hydroxybutanoyl-[acyl-carrier-protein] hydro-lyase (EC 4.2.1.58), encoded by ABB15339.1.
- HMA <=> (2E)-Tetradecenoyl-[acp] + H2O in the cytosol. (3R)-3-Hydroxypalmitoyl-[acyl-carrier-protein] hydro-lyase (EC 2.3.1.85, 2.3.1.86, 4.2.1.59), encoded by ABB15339.1.
- R-3-hydroxypalmitoyl-acyl-carrierprotein- + NADP <=> 3-oxohexadecanoyl-acp + NADPH in the cytosol. (3R)-3-Hydroxypalmitoyl-[acyl-carrier-protein]:NADP+ oxidoreductase (EC 1.1.1.100, 2.3.1.85, 2.3.1.86), encoded by ABB15691.1.
- H2O + Dodecanoyl-ACP => H+ + ddca + ACP in the cytosol. Dodecanoyl-[acyl-carrier-protein] hydrolase (EC 3.1.2.14, 3.1.2.21), encoded by ABB13973.1.
- H+ + Malonyl-CoA + ACP <=> CoA + Malonyl-acyl-carrierprotein- in the cytosol. Malonyl-CoA:[acyl-carrier-protein] S-malonyltransferase (EC 2.3.1.39, 2.3.1.85, 2.3.1.86), encoded by ABB14879.1 or ABB13814.1.
- Butyryl-ACP + Malonyl-acyl-carrierprotein- => 3-Oxohexanoyl-[acp] + CO2 + ACP in the cytosol. butyryl-[acyl-carrier protein]:malonyl-[acyl-carrier-protein] C-acyltransferase (decarboxylating) (EC 2.3.1.179, 2.3.1.180, 2.3.1.41), encoded by ABB14567.1.
- D-3-Hydroxyhexanoyl-[acp] + NADP <=> NADPH + 3-Oxohexanoyl-[acp] in the cytosol. (3R)-3-Hydroxyhexanoyl-[acyl-carrier-protein]:NADP+ oxidoreductase (EC 1.1.1.100, 2.3.1.85, 2.3.1.86), encoded by ABB15691.1.
- Acetyl-CoA + ACP <=> CoA + Acetyl-ACP in the cytosol. acetyl-CoA:[acyl-carrier-protein] S-acetyltransferase (EC 2.3.1.179, 2.3.1.180, 2.3.1.38), encoded by ABB13814.1.
- Acetyl-ACP + Malonyl-acyl-carrierprotein- => CO2 + Acetoacetyl-ACP + ACP in the cytosol. Acyl-[acyl-carrier-protein]:malonyl-[acyl-carrier-protein] C-acyltransferase (decarboxylating) (EC 2.3.1.179, 2.3.1.180, 2.3.1.41), encoded by ABB14567.1.
- NADP + (R)-3-Hydroxybutanoyl-[acyl-carrier protein] <=> NADPH + Acetoacetyl-ACP in the cytosol. (3R)-3-Hydroxybutanoyl-[acyl-carrier protein]:NADP+ oxidoreductase (EC 1.1.1.100, 2.3.1.85, 2.3.1.86), encoded by ABB15691.1.
- Hexanoyl-ACP + H+ + Malonyl-acyl-carrierprotein- => 3-oxooctanoyl-acp + CO2 + ACP in the cytosol. hexanoyl-[acyl-carrier protein]:malonyl-[acyl-carrier-protein] C-acyltransferase (decarboxylating) (EC 2.3.1.179, 2.3.1.180, 2.3.1.41), encoded by ABB14567.1.
- NADP + (R)-3-Hydroxyoctanoyl-[acyl-carrier protein] <=> NADPH + H+ + 3-oxooctanoyl-acp in the cytosol. (3R)-3-Hydroxyoctanoyl-[acyl-carrier-protein]:NADP+ oxidoreductase (EC 1.1.1.100, 2.3.1.85, 2.3.1.86), encoded by ABB15691.1.
- Acetyl-CoA + Malonyl-acyl-carrierprotein- => Acetoacetyl-ACP + CoA + CO2 in the cytosol. FabH (EC 2.3.1.180), encoded by ABB15961.1.
- Decanoyl-ACP + Malonyl-acyl-carrierprotein- => 3-oxododecanoyl-acp + CO2 + ACP in the cytosol. Decanoyl-[acyl-carrier protein]:malonyl-[acyl-carrier-protein] C-acyltransferase (decarboxylating) (EC 2.3.1.179, 2.3.1.180, 2.3.1.41), encoded by ABB14567.1.
- D-3-Hydroxydodecanoyl-[acp] + NADP <=> NADPH + 3-oxododecanoyl-acp in the cytosol. (3R)-3-Hydroxydodecanoyl-[acyl-carrier-protein]:NADP+ oxidoreductase (EC 1.1.1.100, 2.3.1.85, 2.3.1.86), encoded by ABB15691.1.
- Dodecanoyl-ACP + Malonyl-acyl-carrierprotein- => 3-oxotetradecanoyl-acp + CO2 + ACP in the cytosol. dodecanoyl-[acyl-carrier-protein]:malonyl-[acyl-carrier-protein] C-acyltransferase (decarboxylating) (EC 2.3.1.179, 2.3.1.180, 2.3.1.41), encoded by ABB14567.1.
- NADP + HMA <=> NADPH + 3-oxotetradecanoyl-acp in the cytosol. (3R)-3-Hydroxytetradecanoyl-[acyl-carrier-protein]:NADP+ oxidoreductase (EC 1.1.1.100, 2.3.1.85, 2.3.1.86), encoded by ABB15691.1.
- Myristoyl-ACP + Malonyl-acyl-carrierprotein- => CO2 + 3-oxohexadecanoyl-acp + ACP in the cytosol. Tetradecanoyl-[acyl-carrier protein]:malonyl-[acyl-carrier-protein] C-acyltransferase (decarboxylating) (EC 2.3.1.179, 2.3.1.180, 2.3.1.41), encoded by ABB14567.1.
- Octanoyl-ACP + Malonyl-acyl-carrierprotein- => CO2 + 3-oxodecanoyl-acp + ACP in the cytosol. Octanoyl-[acyl-carrier protein]:malonyl-[acyl-carrier-protein] C-acyltransferase (decarboxylating) (EC 2.3.1.179, 2.3.1.180, 2.3.1.41), encoded by ABB14567.1.
- (R)-3-Hydroxydecanoyl-[acyl-carrier protein] + NADP <=> 3-oxodecanoyl-acp + NADPH + H+ in the cytosol. (3R)-3-Hydroxydecanoyl-[acyl-carrier-protein]:NADP+ oxidoreductase (EC 1.1.1.100, 2.3.1.85, 2.3.1.86), encoded by ABB15691.1.
- hexadecanoyl-acp + H2O => Palmitate + ACP in the cytosol. Oleoyl-[acyl-carrier-protein] hydrolase (EC 2.3.1.85, 3.1.2.14), encoded by ABB13973.1.
- ATP + CoA + Palmitate => Palmitoyl-CoA + PPi + AMP + H+ in the cytosol. Palmitate:CoA ligase (AMP-forming) (EC 6.2.1.3), encoded by ABB14319.1 or ABB15077.1 or ABB16070.1 or ABB14413.1 or ABB14290.1.
- Octanoyl-ACP + H2O => octanoate + H+ + ACP in the cytosol. fatty-acyl-ACP hydrolase (EC 3.1.2.-, 3.1.2.14), encoded by ABB13973.1.
- D-3-Hydroxyhexanoyl-[acp] <=> (2E)-Hexenoyl-[acp] + H2O in the cytosol. (3R)-3-Hydroxybutanoyl-[acyl-carrier-protein] hydro-lyase (EC 2.3.1.85, 2.3.1.86, 4.2.1.58), encoded by ABB15339.1.
- D-3-Hydroxydodecanoyl-[acp] <=> (2E)-Dodecenoyl-[acp] + H2O in the cytosol. (3R)-3-Hydroxybutanoyl-[acyl-carrier-protein] hydro-lyase (EC 2.3.1.85, 2.3.1.86, 4.2.1.58), encoded by ABB15339.1.
- ATP + Acetyl-CoA + H2CO3 => ADP + Phosphate + H+ + Malonyl-CoA in the cytosol. Acetyl-CoA:carbon-dioxide ligase (ADP-forming) (EC 6.4.1.2), encoded by ABB15005.1 or ABB13989.1 or ABB15723.1 or ABB15576.1 or ABB13989.1.
- H2O + Decanoyl-ACP => Decanoate + H+ + ACP in the cytosol. fatty-acyl-ACP hydrolase (EC 3.1.2.-, 3.1.2.14), encoded by ABB13973.1.